Pathway: Nucleotide metabolism - Faecalibacterium duncaniae JCM 31915
KEGG pathway fdu01232
Organism: Faecalibacterium duncaniae JCM 31915 (Prokaryotes > Bacteria > Clostridia > Faecalibacterium)
Derived from the reference map by orthology, which does not show that the pathway is active here.
Class: Pathway map

Guanine ribonucleotide biosynthesis, IMP => GDP,GTP (module M00050, partly present):
1) IMP => Xanthosine 5'-phosphate. IMP + NAD+ + H2O <=> Xanthosine 5'-phosphate + NADH + H+ (R01130, EC 1.1.1.205). Catalysed by IMP dehydrogenase: GXM22_07305.
2) Xanthosine 5'-phosphate => GMP. ATP + Xanthosine 5'-phosphate + Ammonia <=> AMP + Diphosphate + GMP (R01230, EC 6.3.5.2). Catalysed by GMP synthase (glutamine-hydrolysing): guaA (GXM22_10030). Alternatively: ATP + Xanthosine 5'-phosphate + L-Glutamine + H2O <=> AMP + Diphosphate + GMP + L-Glutamate (R01231, EC 6.3.5.2). Catalysed by GMP synthase (glutamine-hydrolysing): guaA.
3) GMP <=> GDP. ATP + GMP <=> ADP + GDP (R00332, EC 2.7.4.8). Catalysed by guanylate kinase: gmk (GXM22_06920).
4) GDP <=> GTP. Reaction R00330. No gene is listed for this step.

Adenine ribonucleotide biosynthesis, IMP => ADP,ATP (module M00049, partly present):
1) IMP => N6-(1,2-Dicarboxyethyl)-AMP. GTP + IMP + L-Aspartate <=> GDP + Orthophosphate + N6-(1,2-Dicarboxyethyl)-AMP (R01135, EC 6.3.4.4). Catalysed by adenylosuccinate synthase: GXM22_12980.
2) N6-(1,2-Dicarboxyethyl)-AMP => AMP. N6-(1,2-Dicarboxyethyl)-AMP <=> Fumarate + AMP (R01083, EC 4.3.2.2). Catalysed by adenylosuccinate lyase: GXM22_05230.
3) AMP <=> ADP. ATP + AMP <=> 2 ADP (R00127, EC 2.7.4.3). Catalysed by adenylate kinase: GXM22_13370.
4) ADP <=> ATP. Reaction R00331. No gene is listed for this step.

Pyrimidine ribonucleotide biosynthesis, UMP => UDP/UTP,CDP/CTP (module M00052, partly present):
1) UMP <=> UDP. ATP + UMP <=> ADP + UDP (R00158, EC 2.7.4.22). Catalysed by uridylate kinase: GXM22_06220.
2) UDP <=> UTP. Reaction R00156. No gene is listed for this step.
3) UTP => CTP. ATP + UTP + Ammonia <=> ADP + Orthophosphate + CTP (R00571, EC 6.3.4.2). Catalysed by CTP synthase: GXM22_08250. Alternatively: ATP + UTP + L-Glutamine + H2O <=> ADP + Orthophosphate + CTP + L-Glutamate (R00573, EC 6.3.4.2). Catalysed by CTP synthase: GXM22_08250.
4) CTP <=> CDP. Reaction R00570. No gene is listed for this step.

Pyrimidine deoxyribonucleotide biosynthesis, UDP => dTTP (module M00938, partly present):
1) UDP <=> dUDP. Reaction R02018. No gene is listed for this step.
2) dUDP <=> dUTP. Reaction R02331. No gene is listed for this step.
3) dUTP => dUMP. dUTP + H2O <=> dUMP + Diphosphate (R02100, EC 3.6.1.23). Catalysed by dUTP diphosphatase: dut (GXM22_05420).
4) dUMP => dTMP. 5,10-Methylenetetrahydrofolate + dUMP + NADPH + H+ <=> Tetrahydrofolate + dTMP + NADP+ (R06613, EC 2.1.1.148). Catalysed by thymidylate synthase (FAD): GXM22_08950.
5) dTMP => dTDP. ATP + dTMP <=> ADP + dTDP (R02094, EC 2.7.4.9). Catalysed by dTMP kinase: GXM22_08945.
6) dTDP <=> dTTP. Reaction R02093. No gene is listed for this step.

Guanine ribonucleotide degradation, GMP => Urate (module M00959, partly present):
1) GMP => Guanosine. GMP + H2O <=> Guanosine + Orthophosphate (R01227, EC 3.1.3.5). Catalysed by 5'-nucleotidase / UDP-sugar diphosphatase: GXM22_06780, GXM22_12465.
2) Guanosine <=> Guanine. Guanosine + Orthophosphate <=> Guanine + alpha-D-Ribose 1-phosphate (R02147, EC 2.4.2.1). Catalysed by purine-nucleoside phosphorylase: deoD (GXM22_10770).
3) Guanine => Xanthine. Reaction R01676. No gene is listed for this step.
4) Xanthine => Urate. Reaction R02103 or R02107. No gene is listed for this step.

Further reactions:
IMP => Inosine. IMP + H2O <=> Inosine + Orthophosphate (R01126, EC 3.1.3.5). Catalysed by 5'-nucleotidase / UDP-sugar diphosphatase: GXM22_06780, GXM22_12465.
AMP => Adenosine. AMP + H2O <=> Adenosine + Orthophosphate (R00183, EC 3.1.3.5). Catalysed by 5'-nucleotidase / UDP-sugar diphosphatase: GXM22_06780, GXM22_12465.
Inosine <=> Hypoxanthine. Inosine + Orthophosphate <=> Hypoxanthine + alpha-D-Ribose 1-phosphate (R01863, EC 2.4.2.1). Catalysed by purine-nucleoside phosphorylase: deoD.
Adenine <=> AMP. AMP + Diphosphate <=> Adenine + 5-Phospho-alpha-D-ribose 1-diphosphate (R00190, EC 2.4.2.7). Catalysed by adenine phosphoribosyltransferase: GXM22_04920.
Adenine => Hypoxanthine. Adenine + H2O <=> Hypoxanthine + Ammonia (R01244, EC 3.5.4.2). Catalysed by adenine deaminase: ade (GXM22_05585).
Hypoxanthine => IMP. IMP + Diphosphate <=> Hypoxanthine + 5-Phospho-alpha-D-ribose 1-diphosphate (R01132, EC 2.4.2.8). Catalysed by hypoxanthine phosphoribosyltransferase: hpt (GXM22_09440).
dGTP => Deoxyguanosine. dGTP + H2O <=> Deoxyguanosine + Triphosphate (R01856, EC 3.1.5.1). Catalysed by dGTPase: GXM22_10080.
dGMP => Deoxyguanosine. dGMP + H2O <=> Deoxyguanosine + Orthophosphate (R01968, EC 3.1.3.5). Catalysed by 5'-nucleotidase / UDP-sugar diphosphatase: GXM22_06780, GXM22_12465.
Deoxyguanosine <=> Guanine. Deoxyguanosine + Orthophosphate <=> Guanine + 2-Deoxy-D-ribose 1-phosphate (R01969, EC 2.4.2.1). Catalysed by purine-nucleoside phosphorylase: deoD.
Guanine => GMP. GMP + Diphosphate <=> Guanine + 5-Phospho-alpha-D-ribose 1-diphosphate (R01229, EC 2.4.2.22, 2.4.2.8). Catalysed by hypoxanthine phosphoribosyltransferase: hpt; xanthine phosphoribosyltransferase: GXM22_03570.
dGMP <=> dGDP. ATP + dGMP <=> ADP + dGDP (R02090, EC 2.7.4.8). Catalysed by guanylate kinase: gmk.
Uracil => UMP. UMP + Diphosphate <=> Uracil + 5-Phospho-alpha-D-ribose 1-diphosphate (R00966, EC 2.4.2.9). Catalysed by uracil phosphoribosyltransferase: upp (GXM22_11455).
UMP => Uridine. UMP + H2O <=> Uridine + Orthophosphate (R00963, EC 3.1.3.5). Catalysed by 5'-nucleotidase / UDP-sugar diphosphatase: GXM22_06780, GXM22_12465.
Uridine => UMP. ATP + Uridine <=> ADP + UMP (R00964, EC 2.7.1.48). Catalysed by uridine kinase: GXM22_05010, udk (GXM22_13560).
Uridine => UMP. GTP + Uridine <=> GDP + UMP (R00968, EC 2.7.1.48). Catalysed by uridine kinase: GXM22_05010, udk.
Uridine <=> Uracil. Uridine + Orthophosphate <=> Uracil + alpha-D-Ribose 1-phosphate (R01876, EC 2.4.2.2). Catalysed by pyrimidine-nucleoside phosphorylase: GXM22_10735.
CMP => Cytidine. CMP + H2O <=> Cytidine + Orthophosphate (R00511, EC 3.1.3.5). Catalysed by 5'-nucleotidase / UDP-sugar diphosphatase: GXM22_06780, GXM22_12465.
Cytidine => CMP. ATP + Cytidine <=> ADP + CMP (R00513, EC 2.7.1.48). Catalysed by uridine kinase: GXM22_05010, udk.
CMP <=> CDP. ATP + CMP <=> ADP + CDP (R00512, EC 2.7.4.25). Catalysed by CMP/dCMP kinase: GXM22_02735.
Cytidine => CMP. GTP + Cytidine <=> GDP + CMP (R00517, EC 2.7.1.48). Catalysed by uridine kinase: GXM22_05010, udk.
Cytidine => Uridine. Cytidine + H2O <=> Uridine + Ammonia (R01878, EC 3.5.4.5). Catalysed by cytidine deaminase: GXM22_10760.
Cytidine <=> Cytosine. Cytidine + Orthophosphate <=> Cytosine + alpha-D-Ribose 1-phosphate (R02296, EC 2.4.2.2). Catalysed by pyrimidine-nucleoside phosphorylase: GXM22_10735.
dCMP => dUMP. dCMP + H2O <=> dUMP + Ammonia (R01663, EC 3.5.4.12). Catalysed by dCMP deaminase: GXM22_02675.
dUMP => dUDP. ATP + dUMP <=> ADP + dUDP (R02098, EC 2.7.4.9). Catalysed by dTMP kinase: GXM22_08945.
dUMP => Deoxyuridine. dUMP + H2O <=> Deoxyuridine + Orthophosphate (R02102, EC 3.1.3.5). Catalysed by 5'-nucleotidase / UDP-sugar diphosphatase: GXM22_06780, GXM22_12465.
Deoxyuridine => dUMP. ATP + Deoxyuridine <=> ADP + dUMP (R02099, EC 2.7.1.21). Catalysed by thymidine kinase: GXM22_11960.
dCMP => Deoxycytidine. dCMP + H2O <=> Deoxycytidine + Orthophosphate (R01664, EC 3.1.3.5). Catalysed by 5'-nucleotidase / UDP-sugar diphosphatase: GXM22_06780, GXM22_12465.
dCMP <=> dCDP. ATP + dCMP <=> ADP + dCDP (R01665, EC 2.7.4.25). Catalysed by CMP/dCMP kinase: GXM22_02735.
Deoxycytidine => Deoxyuridine. Deoxycytidine + H2O <=> Deoxyuridine + Ammonia (R02485, EC 3.5.4.5). Catalysed by cytidine deaminase: GXM22_10760.
dTMP => Thymidine. dTMP + H2O <=> Thymidine + Orthophosphate (R01569, EC 3.1.3.5). Catalysed by 5'-nucleotidase / UDP-sugar diphosphatase: GXM22_06780, GXM22_12465.
Thymidine => dTMP. ATP + Thymidine <=> ADP + dTMP (R01567, EC 2.7.1.21). Catalysed by thymidine kinase: GXM22_11960.
Thymidine <=> Thymine. Thymidine + Orthophosphate <=> Thymine + 2-Deoxy-D-ribose 1-phosphate (R01570, EC 2.4.2.2). Catalysed by pyrimidine-nucleoside phosphorylase: GXM22_10735.
dTTP => dTMP. dTTP + H2O <=> dTMP + Diphosphate (R11323, EC 3.6.1.9, 3.6.1.-). Catalysed by nucleoside triphosphate diphosphatase: GXM22_05020; nucleoside triphosphate pyrophosphatase: GXM22_05425.
Adenosine <=> Adenine. Adenosine + Orthophosphate <=> Adenine + alpha-D-Ribose 1-phosphate (R01561, EC 2.4.2.1). Catalysed by purine-nucleoside phosphorylase: deoD.
Xanthine => Xanthosine 5'-phosphate. Xanthosine 5'-phosphate + Diphosphate <=> Xanthine + 5-Phospho-alpha-D-ribose 1-diphosphate (R02142, EC 2.4.2.22, 2.4.2.8). Catalysed by hypoxanthine phosphoribosyltransferase: hpt; xanthine phosphoribosyltransferase: GXM22_03570.
Xanthosine 5'-phosphate => Xanthosine. Xanthosine 5'-phosphate + H2O <=> Xanthosine + Orthophosphate (R02719, EC 3.1.3.5). Catalysed by 5'-nucleotidase / UDP-sugar diphosphatase: GXM22_06780, GXM22_12465.
Xanthosine <=> Xanthine. Xanthosine + Orthophosphate <=> Xanthine + alpha-D-Ribose 1-phosphate (R02297, EC 2.4.2.1). Catalysed by purine-nucleoside phosphorylase: deoD.
ATP => AMP. ATP + H2O <=> AMP + Diphosphate (R00087, EC 3.6.1.9). Catalysed by nucleoside triphosphate diphosphatase: GXM22_05020.
ATP => dATP. ATP + Formate <=> dATP + CO2 + H2O (R11634, EC 1.1.98.6). Catalysed by ribonucleoside-triphosphate reductase (formate): nrdD (GXM22_13155).
GTP => GMP. GTP + H2O <=> GMP + Diphosphate (R00426, EC 3.6.1.9). Catalysed by nucleoside triphosphate diphosphatase: GXM22_05020.
GTP => dGTP. GTP + Formate <=> dGTP + CO2 + H2O (R11633, EC 1.1.98.6). Catalysed by ribonucleoside-triphosphate reductase (formate): nrdD.
UTP => UMP. UTP + H2O <=> UMP + Diphosphate (R00662, EC 3.6.1.9, 3.6.1.-). Catalysed by nucleoside triphosphate diphosphatase: GXM22_05020; nucleoside triphosphate pyrophosphatase: GXM22_05425.
UTP => dUTP. UTP + Formate <=> dUTP + CO2 + H2O (R11635, EC 1.1.98.6). Catalysed by ribonucleoside-triphosphate reductase (formate): nrdD.
CTP => CMP. CTP + H2O <=> CMP + Diphosphate (R00515, EC 3.6.1.9, 3.6.1.-). Catalysed by nucleoside triphosphate diphosphatase: GXM22_05020; nucleoside triphosphate pyrophosphatase: GXM22_05425.
CTP => dCTP. CTP + Formate <=> dCTP + CO2 + H2O (R11636, EC 1.1.98.6). Catalysed by ribonucleoside-triphosphate reductase (formate): nrdD.
XTP => Xanthosine 5'-phosphate. XTP + H2O <=> Xanthosine 5'-phosphate + Diphosphate (R02720, EC 3.6.1.66). Catalysed by XTP/dITP diphosphohydrolase: rdgB (GXM22_03780).
dITP => 2'-Deoxyinosine 5'-phosphate. dITP + H2O <=> 2'-Deoxyinosine 5'-phosphate + Diphosphate (R03531, EC 3.6.1.66). Catalysed by XTP/dITP diphosphohydrolase: rdgB.
2'-Deoxyinosine 5'-phosphate => Deoxyinosine. 2'-Deoxyinosine 5'-phosphate + H2O <=> Deoxyinosine + Orthophosphate (R12958, EC 3.1.3.5). Catalysed by 5'-nucleotidase / UDP-sugar diphosphatase: GXM22_06780, GXM22_12465.
Deoxyinosine <=> Hypoxanthine. Deoxyinosine + Orthophosphate <=> Hypoxanthine + 2-Deoxy-D-ribose 1-phosphate (R02748, EC 2.4.2.1). Catalysed by purine-nucleoside phosphorylase: deoD.
dAMP <=> dADP. ATP + dAMP <=> ADP + dADP (R01547, EC 2.7.4.3). Catalysed by adenylate kinase: GXM22_13370.
dAMP => Deoxyadenosine. dAMP + H2O <=> Deoxyadenosine + Orthophosphate (R02088, EC 3.1.3.5). Catalysed by 5'-nucleotidase / UDP-sugar diphosphatase: GXM22_06780, GXM22_12465.
Deoxyadenosine <=> Adenine. Deoxyadenosine + Orthophosphate <=> Adenine + 2-Deoxy-D-ribose 1-phosphate (R02557, EC 2.4.2.1). Catalysed by purine-nucleoside phosphorylase: deoD.
